melatonin degradation II in an organism or community that the file does not name
Subsystem of filtered-Reactions.tbl (DriesClose/Validation-PaRMMoSaHN), a genome-scale metabolic model of an organism or community that the file does not name. It holds 18 reactions and 1 gene.

1. Tryptamine:oxygen oxidoreductase(deaminating)(flavin-containing), EC 1.4.3.4, 1.4.3.9
   H2O + O2 + Tryptamine => NH3 + H2O2 + Indoleacetaldehyde  (cytosol)
   Genes: MAHDIM_01715

2. Tyramine:oxygen oxidoreductase(deaminating)(flavin-containing), EC 1.4.3.4, 1.4.3.9
   H2O + O2 + Tyramine => NH3 + H2O2 + 4-Hydroxyphenylacetaldehyde  (cytosol)
   Genes: MAHDIM_01715

3. Aminoacetone:oxygen oxidoreductase(deaminating)(flavin-containing), EC 1.4.3.4, 1.4.3.9
   H2O + O2 + Aminoacetone => NH3 + H2O2 + 2-Oxopropanal  (cytosol)
   Genes: MAHDIM_01715

4. 4-[(1R)-2-Amino-1-hydroxyethyl]-1,2-benzenediol:oxygen oxidoreductase(deaminating)(flavin-containing), EC 1.4.3.4, 1.4.3.9
   H2O + O2 + Arterenol => NH3 + H2O2 + 3,4-Dihydroxymandelaldehyde  (cytosol)
   Genes: MAHDIM_01715

5. Phenethylamine:oxygen oxidoreductase (deaminating), EC 1.4.3.4, 1.4.3.9
   H2O + O2 + Phenethylamine => NH3 + H2O2 + alpha-Tolualdehyde  (cytosol)
   Genes: MAHDIM_01715

6. 5-Hydroxytryptamine:oxygen oxidoreductase(deaminating)(flavin-containing), EC 1.4.3.4, 1.4.3.9
   H2O + O2 + Serotonin => NH3 + H2O2 + 5-Hydroxyindoleacetaldehyde  (cytosol)
   Genes: MAHDIM_01715

7. 4-[(1R)-1-Hydroxy-2-(methylamino)ethyl]-1,2-benzenediol:oxygen oxidoreductase(deaminating)(flavin-containing), EC 1.4.3.4, 1.4.3.9
   H2O + O2 + L-Adrenaline => H2O2 + Methanamine + 3,4-Dihydroxymandelaldehyde  (cytosol)
   Genes: MAHDIM_01715

8. N-Acetylputrescine:oxygen oxidoreductase(deaminating)(flavin-containing), EC 1.4.3.4, 1.4.3.9
   H2O + O2 + N-Acetylputrescine => NH3 + H2O2 + N4-Acetylaminobutanal  (cytosol)
   Genes: MAHDIM_01715

9. 4-(2-Aminoethyl)-1,2-benzenediol:oxygen oxidoreductase(deaminating)(flavin-containing), EC 1.4.3.4, 1.4.3.9
   H2O + O2 + Dopamine => NH3 + H2O2 + Protocatechuatealdehyde  (cytosol)
   Genes: MAHDIM_01715

10. N-Methylhistamine:oxygen oxidoreductase (deaminating) (copper-containing), EC 1.4.3.4, 1.4.3.9
   H2O + O2 + 3-Methylhistamine => NH3 + H2O2 + Methylimidazoleacetaldehyde  (cytosol)
   Genes: MAHDIM_01715

11. 3-Methoxytyramine:oxygen oxidoreductase (deaminating) (copper-containing), EC 1.4.3.4, 1.4.3.9
   H2O + O2 + 3-Methoxytyramine => NH3 + H2O2 + 3-Methoxy-4-hydroxyphenylacetaldehyde  (cytosol)
   Genes: MAHDIM_01715

12. L-Normetanephrine:oxygen oxidoreductase (deaminating) (copper-containing), EC 1.4.3.4, 1.4.3.9
   H2O + O2 + L-Normetanephrine => NH3 + H2O2 + 3-Methoxy-4-hydroxyphenylglycolaldehyde  (cytosol)
   Genes: MAHDIM_01715

13. L-Metanephrine:oxygen oxidoreductase (deaminating) (flavin-containing), EC 1.4.3.4, 1.4.3.9
   H2O + O2 + L-Metanephrine => H2O2 + Methanamine + 3-Methoxy-4-hydroxyphenylglycolaldehyde  (cytosol)
   Genes: MAHDIM_01715

14. 3-Hydroxykynurenamine:oxygen oxidoreductase(deaminating)(flavin-containing), EC 1.4.3.4, 1.4.3.9
   O2 + 3-Hydroxykynurenamine => NH3 + H2O2 + Quinoline-4,8-diol  (cytosol)
   Genes: MAHDIM_01715

15. 5-Hydroxykynurenamine:oxygen oxidoreductase(deaminating)(flavin-containing), EC 1.4.3.4, 1.4.3.9
   O2 + 5-Hydroxykynurenamine => NH3 + H2O2 + Quinoline-4,6-diol  (cytosol)
   Genes: MAHDIM_01715

16. didemethylcitalopram:oxygen oxidoreductase(deaminating)(flavin-containing), EC 1.4.3.4, 1.4.3.9
   H2O + O2 + Didemethylcitalopram => NH3 + H2O2 + Citalopram aldehyde  (cytosol)
   Genes: MAHDIM_01715

17. Citalopram:oxygen oxidoreductase(deaminating)(flavin-containing), EC 1.4.3.4, 1.4.3.9
   H2O + O2 + Citalopram => H2O2 + Citalopram aldehyde + (CH3)2NH  (cytosol)
   Genes: MAHDIM_01715

18. Demethylcitalopram:oxygen oxidoreductase(deaminating)(flavin-containing), EC 1.4.3.4, 1.4.3.9
   H2O + O2 + Demethylcitalopram => H2O2 + Methanamine + Citalopram aldehyde  (cytosol)
   Genes: MAHDIM_01715